One subsystem of Path2Models BMID000000140314, a genome-scale metabolic model of Thermosphaera aggregans (strain DSM 11486 / M11TL): 40 reactions and 59 genes.
The model assigns no subsystems; reactions are grouped by the KEGG pathway of their KEGG reaction, so a group may be only a fragment of its pathway. Arrows are two-way because the pipeline did not curate directions.

reaction | equation | compartment | EC | gene rule | PMID
ATP:pyruvate 2-O-phosphotransferase | pyruvate + ATP <-> H(+) + ADP + phosphoenolpyruvate | intracellular | 2.7.1.40 | pyk [Tagg_1237] or ppsA [Tagg_0532] or MetaCyc_GHBI_1277_MONOMER | -
GTP:pyruvate 2-O-phosphotransferase | H(+) + pyruvate + GTP <-> H(+) + GDP(2-) + phosphoenolpyruvate | intracellular | 2.7.1.40 | pyk [Tagg_1237] | -
ATP:GDP phosphotransferase | H(+) + GTP + ADP <-> ATP + GDP(2-) | intracellular | 2.7.4.6, 2.7.4.8 | pyk [Tagg_1237] | -
IMP:L-aspartate ligase (GDP-forming) | H(+) + IMP(2-) + L-aspartate(1-) + GTP <-> 2 H(+) + GDP(2-) + N(6)-(1,2-dicarboxylatoethyl)-AMP(4-) + phosphate | intracellular | 6.3.4.4 | - | -
N6-(1,2-dicarboxyethyl)AMP AMP-lyase (fumarate-forming) | AMP + fumarate(2-) <-> N(6)-(1,2-dicarboxylatoethyl)-AMP(4-) | intracellular | 4.3.2.2 | - | -
GTP phosphohydrolase | H(+) + H2O + GTP <-> H(+) + GDP(2-) + phosphate | intracellular | 3.6.1.15, 3.6.1.3, 3.6.1.5, 3.6.5.-, 3.6.5.1, 3.6.5.2, 3.6.5.3, 3.6.5.4, 3.6.5.5, 3.6.5.6, 3.6.5.n1 | MetaCyc_GHBI_333_MONOMER | -
dGTP:pyruvate 2-O-phosphotransferase | pyruvate + dGTP(3-) <-> H(+) + dGDP + phosphoenolpyruvate | intracellular | 2.7.1.40 | pyk [Tagg_1237] | -
ATP:dGDP phosphotransferase | H(+) + ATP + dGDP <-> dGTP(3-) + ADP | intracellular | 2.7.4.6 | pyk [Tagg_1237] | -
2'-Deoxyguanosine 5'-triphosphate:oxydized-thioredoxin 2'-oxidoreductase | thioredoxin + GTP <-> thioredoxin disulfide + H2O + dGTP(3-) | intracellular | 1.17.4.2 | TAGG_RS04595 [Tagg_0925] | -
Deoxyguanosine 5'-triphosphate:DNA deoxynucleotidyltransferase (DNA-directed) | diphosphate(3-) + DNA <-> dGTP(3-) + DNA | intracellular | 2.7.7.7 | TAGG_RS02390 [Tagg_0475] or TAGG_RS07190 [Tagg_0714] or TAGG_RS06550 [Tagg_1298] or TAGG_RS06680 [Tagg_1324] | -
2'-Deoxyguanosine 5'-triphosphate diphosphohydrolase | H2O + dGTP(3-) <-> H(+) + diphosphate(3-) + dGMP(2-) | intracellular | 3.5.4.25, 3.6.1.-, 3.6.1.19, 3.6.1.23, 3.6.1.55, 3.6.1.56 | TAGG_RS06905 [Tagg_1368] | -
ATP diphosphate-lyase (cyclizing; 3',5'-cyclic-AMP-forming) | ATP <-> diphosphate(3-) + 3',5'-cyclic AMP(1-) | intracellular | 4.6.1.1 | cyaB [Tagg_0097] or MetaCyc_GHBI_102_MONOMER | -
ATP:polynucleotide adenylyltransferase | ATP + A 3'-phosphopolynucleotide <-> diphosphate(3-) + A 3'-phosphopolynucleotide | intracellular | 2.7.7.19, 2.7.7.48, 2.7.7.6 | TAGG_RS00155 [Tagg_0029] or TAGG_RS00210 [Tagg_0039] or TAGG_RS00865 [Tagg_0168] or TAGG_RS05895 [Tagg_1171] or TAGG_RS06480 [Tagg_1285] or spt4 [Tagg_1374] or TAGG_RS06940 [Tagg_1375] or TAGG_RS07015 [Tagg_1390] or TAGG_RS07035 [Tagg_1394] or rpoA2 [Tagg_1405] or TAGG_RS07100 [Tagg_1406] or TAGG_RS07105 [Tagg_1407] or TAGG_RS07110 [Tagg_1408] or TAGG_RS00220 [Tagg_0041] or TAGG_RS06270 [Tagg_1243] | -
GTP:RNA guanylyltransferase (DNA-directed) | A 3'-phosphopolynucleotide + GTP <-> diphosphate(3-) + A 3'-phosphopolynucleotide | intracellular | 2.7.7.48, 2.7.7.6 | TAGG_RS00155 [Tagg_0029] or TAGG_RS00210 [Tagg_0039] or TAGG_RS00865 [Tagg_0168] or TAGG_RS05895 [Tagg_1171] or TAGG_RS06480 [Tagg_1285] or spt4 [Tagg_1374] or TAGG_RS06940 [Tagg_1375] or TAGG_RS07015 [Tagg_1390] or TAGG_RS07035 [Tagg_1394] or rpoA2 [Tagg_1405] or TAGG_RS07100 [Tagg_1406] or TAGG_RS07105 [Tagg_1407] or TAGG_RS07110 [Tagg_1408] or TAGG_RS00220 [Tagg_0041] or TAGG_RS06270 [Tagg_1243] | -
Deoxyadenosine 5'-triphosphate:DNA deoxynucleotidyltransferase (DNA-directed) | diphosphate(3-) + DNA <-> dATP + DNA | intracellular | 2.7.7.7 | TAGG_RS02390 [Tagg_0475] or TAGG_RS07190 [Tagg_0714] or TAGG_RS06550 [Tagg_1298] or TAGG_RS06680 [Tagg_1324] | -
2'-Deoxyadenosine 5'-triphosphate:oxydized-thioredoxin 2'-oxidoreductase | thioredoxin + ATP <-> thioredoxin disulfide + H2O + dATP | intracellular | 1.17.4.2 | TAGG_RS04595 [Tagg_0925] | -
dATP:pyruvate 2-O-phosphotransferase | pyruvate + dATP <-> H(+) + dADP + phosphoenolpyruvate | intracellular | 2.7.1.40 | pyk [Tagg_1237] | -
ATP:dAMP phosphotransferase | dADP + ADP <-> ATP + dAMP | intracellular | 2.7.4.11, 2.7.4.3 | TAGG_RS03515 [Tagg_0707] | -
ATP:dADP phosphotransferase | ATP + dADP <-> dATP + ADP | intracellular | 2.7.4.6 | pyk [Tagg_1237] | -
2'-Deoxyadenosine 5'-diphosphate:oxidized-thioredoxin 2'-oxidoreductase | thioredoxin + ADP <-> thioredoxin disulfide + H2O + dADP | intracellular | 1.17.4.1 | - | -
AMP:diphosphate phospho-D-ribosyltransferase | adenine + 5-phosphoribosyl diphosphate <-> diphosphate(3-) + AMP | intracellular | 2.4.2.7, 2.4.2.8 | TAGG_RS06140 [Tagg_1220] | -
Xanthosine-5'-phosphate:ammonia ligase (AMP-forming) | 2 H(+) + diphosphate(3-) + GMP(3-) + AMP <-> NH4(+) + 5'-xanthylate(2-) + ATP | intracellular | 6.3.4.1, 6.3.5.2 | guaA [Tagg_0780] | -
Adenine aminohydrolase | H(+) + adenine + H2O <-> NH4(+) + hypoxanthine | intracellular | 3.5.4.2 | ade [Tagg_0272] or MetaCyc_GHBI_281_MONOMER | -
IMP:diphosphate phospho-D-ribosyltransferase | hypoxanthine + 5-phosphoribosyl diphosphate <-> diphosphate(3-) + IMP(2-) | intracellular | 2.4.2.8 | - | -
Inosine 5'-triphosphate pyrophosphohydrolase | H2O + ITP(3-) <-> H(+) + diphosphate(3-) + IMP(2-) | intracellular | 3.6.1.-, 3.6.1.19, 3.6.1.8 | TAGG_RS06905 [Tagg_1368] | -
Xanthosine-5'-phosphate:L-glutamine amido-ligase (AMP-forming) | H2O + 5'-xanthylate(2-) + ATP + L-glutamine zwitterion <-> 2 H(+) + diphosphate(3-) + GMP(3-) + AMP + L-glutamate | intracellular | 6.3.4.1, 6.3.5.2 | guaA [Tagg_0780] or MetaCyc_GHBI_1219_MONOMER or MetaCyc_GHBI_791_MONOMER | -
GTP diphosphohydrolase (diphosphate-forming) | H2O + GTP <-> H(+) + diphosphate(3-) + GMP(3-) | intracellular | 3.5.4.25, 3.6.1.19, 3.6.1.55, 3.6.1.8, 3.6.1.9 | TAGG_RS06905 [Tagg_1368] | -
GMP:diphosphate 5-phospho-alpha-D-ribosyltransferase | guanine + 5-phosphoribosyl diphosphate <-> diphosphate(3-) + GMP(3-) | intracellular | 2.4.2.22, 2.4.2.7, 2.4.2.8 | TAGG_RS06140 [Tagg_1220] | -
XTP pyrophosphohydrolase | H(+) + diphosphate(3-) + 5'-xanthylate(2-) <-> XTP(3-) + H2O | intracellular | 3.6.1.-, 3.6.1.19 | TAGG_RS06905 [Tagg_1368] | -
2'-Deoxyinosine-5'-triphosphate pyrophosphohydrolase | dITP + H2O <-> H(+) + diphosphate(3-) + dIMP | intracellular | 3.6.1.-, 3.6.1.19 | TAGG_RS06905 [Tagg_1368] | -
GTP diphosphate-lyase (cyclizing; 3',5'-cyclic-GMP-forming) | diphosphate(3-) + 3',5'-cyclic GMP(1-) <-> GTP | intracellular | 4.6.1.1, 4.6.1.2 | cyaB [Tagg_0097] | -
1-(5'-Phosphoribosyl)-5-amino-4-imidazolecarboxamide:pyrophosphate phosphoribosyltransferase | 5-phosphoribosyl diphosphate + 5-amino-4-imidazolecarboxyamide <-> diphosphate(3-) + 5-amino-1-(5-phospho-D-ribosyl)imidazole-4-carboxamide(2-) | intracellular | 2.4.2.7 | TAGG_RS06140 [Tagg_1220] | -
ATP:sulfate adenylyltransferase | H(+) + ATP + sulfate <-> diphosphate(3-) + adenosine 5'-phosphosulfate | intracellular | 2.7.7.4 | MetaCyc_GHBI_1447_MONOMER | -
ATP:carbamate phosphotransferase | 2 H(+) + carbamoyl phosphate(2-) + ADP <-> CO(2) + NH4(+) + ATP | intracellular | 2.7.2.2 | arcC [Tagg_0307] or MetaCyc_GHBI_316_MONOMER | -
ATP:D-ribose-5-phosphate diphosphotransferase | H(+) + AMP + 5-phosphoribosyl diphosphate <-> ATP + D-ribose 5-phosphate | intracellular | 2.7.6.1 | prs [Tagg_0139] or MetaCyc_GHBI_147_MONOMER | -
D-Ribose 1,5-phosphomutase | alpha-D-ribose 1-phosphate(2-) <-> D-ribose 5-phosphate | intracellular | 5.4.2.2, 5.4.2.7 | glmM [Tagg_0185] | -
ADP-ribose ribophosphohydrolase | H2O + ADP-D-ribose <-> 2 H(+) + AMP + D-ribose 5-phosphate | intracellular | 3.6.1.-, 3.6.1.13, 3.6.1.21, 3.6.1.53 | TAGG_RS00470 [Tagg_0090] | -
ATP:AMP phosphotransferase | AMP + ATP <-> 2 ADP | intracellular | 2.7.4.3 | TAGG_RS03515 [Tagg_0707] or MetaCyc_GHBI_10_MONOMER or MetaCyc_GHBI_717_MONOMER | -
ATP phosphohydrolase | H2O + ATP <-> H(+) + ADP + phosphate | intracellular | 3.6.3.6 | TAGG_RS00790 [Tagg_0153] or TAGG_RS00410 [Tagg_0078] or TAGG_RS00415 [Tagg_0079] or TAGG_RS00430 [Tagg_0082] or TAGG_RS00435 [Tagg_0083] or TAGG_RS00440 [Tagg_0084] or TAGG_RS00455 [Tagg_0087] or MetaCyc_GHBI_436_MONOMER or MetaCyc_GHBI_752_MONOMER or MetaCyc_GHBI_780_MONOMER or MetaCyc_GHBI_861_MONOMER or MetaCyc_GHBI_904_MONOMER or MetaCyc_GHBI_1415_MONOMER or MetaCyc_GHBI_1009_MONOMER or MetaCyc_GHBI_1226_MONOMER or MetaCyc_GHBI_1323_MONOMER | -
ATP:ADP phosphatransferase | ATP + ADP <-> ATP + ADP | intracellular | 2.4.2.12, 2.7.4.6, 3.6.4.10 | pyk [Tagg_1237] | -

Subsystem: Purine metabolism